SRR9205699.asm1 (Gibbons-Lab/2021_microbiome_course_data): Exchange and demand reactions
Organism: an organism or community that the file does not name
191 reactions.

Boundary reactions, cytosol, leaves the system: 2-Octaprenyl-6-hydroxyphenol; 4-Hydroxy-benzyl alcohol.
Boundary reactions, extracellular space, both ways: (S)-Propane-1,2-diol; 1,4-alpha-D-glucan; N 2 methyl 3 5 dinitrophenyl 4 methyl 3 5 dinitroaniline; 2 methylpropanoic acid; D-Glycerate 2-phosphate; N N bis 3 5 dinitrotolyl amine; 3 AMP; 3 CMP; Guanosine 3 phosphate; 3 methylbutanoic acid; 3-Phospho-D-glycerate; 3 UMP; 4-Aminobutanoate; 4-Aminobutanal; 4-Aminobenzoate; Trans 4 Hydroxy L proline; L-alanine-L-glutamate; Alpha L Arabinan; D-Arabitol; Acetaldehyde; N-Acetyl-D-glucosamine; N-Acetyl-L-glutamate; N-Acetyl-D-mannosamine; R Acetoin; 2-Oxoglutarate; D-Alanine; L-Alanine; Alginate 5 units of D mannuronate completelly acetylated; Allantoin; N-Acetyl-D-glucosamine(anhydrous)N-Acetylmuramic acid; L-Arabinose; Alpha-L-Arabinan (3 subunits); Arbutin 6-phosphate; Arbutin; L-Arginine; L-Asparagine; L-Aspartate; Benzoate; Calcium; L-Carnosine; Cellobiose; Choline; Citrate; Chloride; CO2; Co2+; Copper; L-Cysteine; Deoxyadenosine; Decanoate (n-C10:0); Deoxycytidine; Deoxyguanosine; Dihydroxyacetone; Deoxyinosine; Deoxyuridine; Enterochelin; Ethanolamine; D-Fructose 6-phosphate; Formaldehyde; Fe2+; Iron (Fe3+); Fe(III)dicitrate; Ferrypyoverdine P putida KT2440 specific; Fe-enterobactin; Folate; Formate; D-Fructose; Sn-Glycero-3-phosphocholine; Glycerophosphoglycerol; Glycerophosphoserine; D-Glucose 6-phosphate; Beta D-Galactose; D-Galactose; Galactitol; D-Galacturonate; D-Glucosamine 6-phosphate; D-Glucosamine; Glycolaldehyde; D-Glucose; D-Glucarate; D-Glucuronate; L-Glutamine; L-Glutamate; Beta-1,3/1,4-glucan (Barley, n=4, Glc beta1->3,4 Glc); Beta-1,3/1,4-glucan (Barley, n=6, Glc beta1->3,4 Glc); Glycine; D-Glyceraldehyde; Glycine betaine; Glycerol 3-phosphate; Glycerol; Reduced glutathione; Guanine; Hydrogen peroxide; H2O; Hydrogen sulfide; H+; L-Histidine; Hexanoate (n-C6:0); Isobutanol; L-Isoleucine; Indole; Myo-Inositol; Inosine; Iron bound extracellular staphyloferrin A; Iron bound extracellular staphyloferrin B; Potassium; L-Lactate; Lactose; L-Leucine; Laminaribiose; L-Lysine; L-Lyxose; M-Xylene; L-Malate; Maltose; D-Mannose 6-phosphate; D-Mannose; Mannotriose (beta-1,4); Melibiose; Methanol; D-Methionine; L-Methionine; L Methionine S oxide; Magnesium; Manganese; D-Mannitol; Molybdate; Methanesulfonate; Nitrous oxide; Ammonium; Nitrite; Nitrate; Nitric oxide; O2; Octadecenoate (n-C18:1); Octanoate (n-C8:0); Oxalate; P-methyltoluene; Phenylacetaldehyde; Phenylethyl alcohol; Phenethylamine; Pentanesulfonate; Phosphoenolpyruvate; L-Phenylalanine; Protoheme; Phosphate; Propanoyl phosphate; Phosphonate; L-Proline; L-Prolinylglycine.
Boundary reactions, extracellular space, both ways: O-Phospho-L-serine; Putrescine; Pyoverdine P putida specific; Raffinose; L-Rhamnose; Salmochelin-S4; Salmochelin-S4-Fe-III; D-Sorbitol; D-Serine; L-Serine; Sulfate; Spermidine; Staphyloferrin A; Staphyloferrin B; Sucrose; D-tartrate; Thiamin; L-Threonine; L-Threonine O-3-phosphate; Thymine; Thymidine; 2 4 6 Trinitrotoluene; Toluene; Trehalose; L-Tryptophan; Thiosulfate; Trithionate; L-Tyrosine; Undecaprenyl diphosphate; Undecaprenyl phosphate; UDPglucose; Uracil; L-Valine; Xanthosine; Xylotriose; D-Xylose; Xylan (4 backbone units, 1 glcur side chain); Xylobiose; Zinc.